One subsystem of BOM_ss5_draft (dr-richard-barker/Myco_tissue_RNAseq), a genome-scale metabolic model of an organism or community that the file does not name: 4 reactions and 5 genes.
The model file names no subsystems; reactions are grouped by the subsystem or pathway that their identifiers have in BiGG, VMH, KEGG or MetaCyc, so a group may be only a fragment of its pathway.

reaction | equation | compartment | EC | gene rule | PMID
ATP:4-methyl-5-(2-hydroxyethyl)-thiazole 2-phosphotransferase | 4-Methyl-5--2-hydroxyethyl-thiazole + ATP ⇌ ADP + H+ + 4-Methyl-5--2-phosphoethyl-thiazole | cytosol | 2.7.1.50 | KAN1670965.1 | -
2-methyl-4-amino-5-hydroxymethylpyrimidine-diphosphate:4-methyl-5-(2-phosphoethyl)-thiazole 2-methyl-4-aminopyridine-5-methenyltransferase | 4-Methyl-5--2-phosphoethyl-thiazole + 4-Amino-2-methyl-5-diphosphomethylpyrimidine + H+ ⇌ PPi + Thiamine phosphate | cytosol | 2.5.1.3 | KAN1670965.1 | -
thiamin monophosphate phosphohydrolase | Thiamine phosphate + H2O → Thiamin + Phosphate + H+ | cytosol | 3.1.3.-, 3.1.3.100, 3.1.3.2 | KAN1671190.1 or KAN1675076.1 or KAN1688578.1 or KAN1688587.1 | -
thiamine-phosphate diphosphorylase | 2-(2-Carboxy-4-methylthiazol-5-yl)ethyl phosphate + 2 H+ + 4-Amino-2-methyl-5-diphosphomethylpyrimidine → CO2 + PPi + Thiamine phosphate | cytosol | 2.5.1.3 | KAN1670965.1 | -

Genes: KAN1671190.1, KAN1675076.1, KAN1688578.1, KAN1688587.1, KAN1670965.1

Subsystem: Thiamine metabolism